EMBL GEMs Alistipes timonensis JC136 DSM 25383: Threonine and Lysine Metabolism
Organism: Alistipes timonensis JC136 DSM 25383
12 reactions and 13 genes.
The model file names no subsystems; reactions are grouped by the subsystem or pathway that their identifiers have in BiGG, VMH, KEGG or MetaCyc, so a group may be only a fragment of its pathway.

1. Aspartate kinase (ASPK), EC 2.7.2.4
   L-Aspartate + ATP <=> 4-Phospho-L-aspartate + ADP  (cytosol)
   Genes: BLU78_RS11120 [WP_010264771_1]

2. Aspartate-semialdehyde dehydrogenase (ASAD), EC 1.2.1.11
   L-Aspartate 4-semialdehyde + NADP+ + Phosphate <=> 4-Phospho-L-aspartate + H+ + NADPH  (cytosol)
   Genes: BLU78_RS11090 [WP_026020792_1]

3. L-allo-threonine dehydrogenase (ATHRDHr), EC 1.1.1.381
   L-Allo-threonine + NADP+ <=> L-2-Amino-3-oxobutanoate + H+ + NADPH  (cytosol)
   Genes: BLU78_RS07200 [WP_010262524_1]

4. Homoserine dehydrogenase (NADPH) (HSDy), EC 1.1.1.3
   L-Homoserine + NADP+ <=> L-Aspartate 4-semialdehyde + H+ + NADPH  (cytosol)
   Genes: BLU78_RS01140 [WP_010259389_1]

5. Dihydrodipicolinate synthase (DHDPS)
   L-Aspartate 4-semialdehyde + Pyruvate => 2,3-Dihydrodipicolinate + H+ + 2 H2O  (cytosol)
   Genes: dapA [WP_026020627_1]

6. Homoserine kinase (HSK), EC 2.7.1.39
   ATP + L-Homoserine => ADP + H+ + O-Phospho-L-homoserine  (cytosol)
   Genes: BLU78_RS02895 [WP_010264193_1]

7. Threonine synthase (THRS), EC 4.2.3.1
   H2O + O-Phospho-L-homoserine => Phosphate + L-Threonine  (cytosol)
   Genes: WP_010259873.1 or thrC [WP_010264197_1]

8. Succinyl-diaminopimelate desuccinylase (SDPDS), EC 3.5.1.18
   H2O + N-Succinyl-LL-2,6-diaminoheptanedioate => LL-2,6-Diaminoheptanedioate + Succinate  (cytosol)

9. Diaminopimelate epimerase (DAPE), EC 5.1.1.7
   LL-2,6-Diaminoheptanedioate <=> Meso-2,6-Diaminoheptanedioate  (cytosol)
   Genes: dapF [WP_010266914_1]

10. Diaminopimelate decarboxylase (DAPDC), EC 4.1.1.20
   Meso-2,6-Diaminoheptanedioate + H+ => CO2 + L-Lysine  (cytosol)
   Genes: lysA [WP_026020594_1]

11. Succinyldiaminopimelate transaminase (SDPTA), EC 2.6.1.17
   2-Oxoglutarate + N-Succinyl-LL-2,6-diaminoheptanedioate <=> L-Glutamate + N-Succinyl-2-L-amino-6-oxoheptanedioate  (cytosol)
   Genes: BLU78_RS01965 [WP_010259773_1]

12. Tetrahydrodipicolinate succinylase (THDPS), EC 2.3.1.117
   H2O + Succinyl-CoA + 2,3,4,5-Tetrahydrodipicolinate => CoA + N-Succinyl-2-L-amino-6-oxoheptanedioate  (cytosol)
   Genes: BLU78_RS05245 [WP_010261525_1] or BLU78_RS11130 [WP_010264780_1]